One subsystem of 1376.123 (emmamglass/ProbioticsAndWomensHealth), a genome-scale metabolic model of Aerococcus urinae: 4 reactions and 4 genes.
The model file names no subsystems; reactions are grouped by the subsystem or pathway that their identifiers have in BiGG, VMH, KEGG or MetaCyc, so a group may be only a fragment of its pathway.
Identifiers like aun:AWM73_00170 are KEGG genes, often of other species, which seem to stand in for this genome's matching genes.

1. butanal dehydrogenase, EC 1.2.1.10, 1.2.1.57, 1.2.1.87
   Butanal + NAD + CoA ⇌ Butyryl-CoA + NADH + H+  (cytosol)
   Genes: aun:AWM73_00170

2. Butanoyl-Coa:Phosphate Butanoyltransferase, EC 2.3.1.19
   Phosphate + Butyryl-CoA ⇌ Butanoylphosphate + CoA  (cytosol)
   Genes: amic:Ami3637_02800

3. Atp:Butanoate 1-Phosphotransferase, EC 2.7.2.7
   Butyrate + ATP ⇌ ADP + Butanoylphosphate  (cytosol)
   Genes: aun:AWM73_02305

4. Succinate-Semialdehyde:Nadp+ Oxidoreductase (Coa-Acylating), EC 1.2.1.76
   NADPH + H+ + Succinyl-CoA ⇌ 4-Oxobutanoate + NADP + CoA  (cytosol)
   Genes: crs:FQB35_12335

Subsystem: Butanoate metabolism